Starch and sucrose metabolism - Chlamydia trachomatis L2/25667R
KEGG pathway ctrr00500
Organism: Chlamydia trachomatis L2/25667R (Prokaryotes > Bacteria > Chlamydiota > Chlamydia)
Derived from the reference map by orthology, which does not show that the pathway is active here.
Only part of this genome's gene assignments is listed here.
Class: Metabolism > Carbohydrate metabolism

Glycogen biosynthesis, glucose-1P => glycogen/starch (module M00854, complete in this genome)
1) D-Glucose 1-phosphate => UDP-glucose. Reaction R00289.
2) UDP-glucose => Amylose. Reaction R00292.
3) From the substrate of step 1: D-Glucose 1-phosphate => ADP-glucose. ATP + D-Glucose 1-phosphate <=> Diphosphate + ADP-glucose (R00948, EC 2.7.7.27). Catalysed by glucose-1-phosphate adenylyltransferase: L225667R_00516.
4) ADP-glucose => Amylose. ADP-glucose + Amylose <=> ADP + Amylose (R02421, EC 2.4.1.21). Catalysed by starch synthase: L225667R_00847.
5) Amylose <=> Starch (R02110, EC 2.4.1.18). Catalysed by 1,4-alpha-glucan branching enzyme: L225667R_00926.

Further reactions
  Starch => Maltodextrin. Starch + n H2O <=> (n+1) Maltodextrin (R11261, EC 3.2.1.68). Catalysed by isoamylase: L225667R_00044.
  Starch => D-Glucose 1-phosphate. Starch + Orthophosphate <=> Amylose + D-Glucose 1-phosphate (R02111, EC 2.4.1.1). Catalysed by glycogen phosphorylase: L225667R_00254; 4-alpha-glucanotransferase: L225667R_00088.
  D-Glucose 6-phosphate <=> D-Fructose 6-phosphate (R00771, EC 5.3.1.9). Catalysed by glucose-6-phosphate isomerase: L225667R_00393.
  Maltose => D-Glucose + Amylose. Amylose + n D-Glucose <=> n Maltose (R05196, EC 2.4.1.25). Catalysed by 4-alpha-glucanotransferase: L225667R_00088.

Modules complete in this genome
  Glycogen biosynthesis, glucose-1P => glycogen/starch (M00854)
